SRR9219933.asm1 (Gibbons-Lab/2021_microbiome_course_data): Threonine and Lysine Metabolism
Organism: an organism or community that the file does not name
16 reactions and 21 genes.
The model file names no subsystems; reactions are grouped by the subsystem or pathway that their identifiers have in BiGG, VMH, KEGG or MetaCyc, so a group may be only a fragment of its pathway.

1. Aspartate kinase, EC 2.7.2.4
   L-Aspartate + ATP ⇌ 4-Phospho-L-aspartate + ADP  (cytosol)
   Genes: k141_45_230 or k141_46_69
   Rhea 23776, 23777; KEGG R00480; MetaNetX MNXR96085

2. Aspartate-semialdehyde dehydrogenase, EC 1.2.1.11
   L-Aspartate 4-semialdehyde + Nicotinamide adenine dinucleotide phosphate + Phosphate ⇌ 4-Phospho-L-aspartate + H+ + Nicotinamide adenine dinucleotide phosphate - reduced  (cytosol)
   Genes: k141_46_71
   Rhea 24284, 24285; KEGG R02291; MetaNetX MNXR96039

3. L-allo-threonine dehydrogenase, EC 1.1.1.381
   L-Allo-threonine + Nicotinamide adenine dinucleotide phosphate ⇌ L-2-Amino-3-oxobutanoate + H+ + Nicotinamide adenine dinucleotide phosphate - reduced  (cytosol)
   Rhea 30055, 30056; KEGG R10851; MetaNetX MNXR96121

4. Homoserine dehydrogenase (NADPH), EC 1.1.1.3
   L-Homoserine + Nicotinamide adenine dinucleotide phosphate ⇌ L-Aspartate 4-semialdehyde + H+ + Nicotinamide adenine dinucleotide phosphate - reduced  (cytosol)
   Genes: k141_45_127 or k141_46_69
   Rhea 15761, 15762; KEGG R01775; MetaNetX MNXR100734

5. Dihydrodipicolinate synthase
   L-Aspartate 4-semialdehyde + Pyruvate → 2,3-Dihydrodipicolinate + 2 H2O + H+  (cytosol)
   Genes: k141_45_251
   Rhea 14845, 14846; MetaNetX MNXR125801

6. Dihydrodipicolinate reductase (NADPH), EC 1.3.1.26
   2,3-Dihydrodipicolinate + H+ + Nicotinamide adenine dinucleotide phosphate - reduced → Nicotinamide adenine dinucleotide phosphate + 2,3,4,5-Tetrahydrodipicolinate  (cytosol)
   Genes: k141_45_248
   MetaNetX MNXR134418

7. Tetrahydrodipicolinate succinylase, EC 2.3.1.117
   H2O + Succinyl-CoA + 2,3,4,5-Tetrahydrodipicolinate → Coenzyme A + N-Succinyl-2-L-amino-6-oxoheptanedioate  (cytosol)
   Genes: k141_46_413
   Rhea 17325, 17326; KEGG R04365; MetaNetX MNXR104806

8. Succinyldiaminopimelate transaminase, EC 2.6.1.17
   2-Oxoglutarate + N-Succinyl-LL-2,6-diaminoheptanedioate ⇌ L-Glutamate + N-Succinyl-2-L-amino-6-oxoheptanedioate  (cytosol)
   Genes: k141_46_1191 or k141_46_132 or k141_46_179 or k141_46_314 or k141_46_458 or k141_46_995
   Rhea 11960, 11961; KEGG R04475; MetaNetX MNXR104301

9. Homoserine kinase, EC 2.7.1.39
   ATP + L-Homoserine → ADP + H+ + O-Phospho-L-homoserine  (cytosol)
   Genes: k141_45_128
   Rhea 13985, 13986; KEGG R01771; MetaNetX MNXR100737

10. Threonine synthase, EC 4.2.3.1
   H2O + O-Phospho-L-homoserine → Phosphate + L-Threonine  (cytosol)
   Genes: k141_46_961
   Rhea 10840, 10841; KEGG R01466; MetaNetX MNXR104846

11. Threonine aldolase, EC 4.1.2.48, 4.1.2.5
   L-Threonine → Acetaldehyde + Glycine  (cytosol)
   Genes: k141_46_489 or k141_46_960
   Rhea 19625, 19626; KEGG R00751; MetaNetX MNXR104833

12. Phospho-L-threonine phosphatase (periplasmic), EC 3.1.3
   H2O + L-Threonine O-3-phosphate → Phosphate + L-Threonine  (periplasm)
   Genes: k141_24_21
   Rhea 30579, 30580; MetaNetX MNXR103332

13. Succinyl-diaminopimelate desuccinylase, EC 3.5.1.18
   H2O + N-Succinyl-LL-2,6-diaminoheptanedioate → LL-2,6-Diaminoheptanedioate + Succinate  (cytosol)
   Genes: k141_46_173
   Rhea 22608, 22609; KEGG R02734; MetaNetX MNXR104300

14. Diaminopimelate epimerase, EC 5.1.1.7
   LL-2,6-Diaminoheptanedioate ⇌ Meso-2,6-Diaminoheptanedioate  (cytosol)
   Genes: k141_46_1238
   Rhea 15393, 15394; KEGG R02735; MetaNetX MNXR97143

15. Diaminopimelate decarboxylase, EC 4.1.1.20
   Meso-2,6-Diaminoheptanedioate + H+ → CO2 + L-Lysine  (cytosol)
   Genes: k141_45_126
   Rhea 15101, 15102; KEGG R00451; MetaNetX MNXR97141

16. L-allo-Threonine Aldolase
   L-Allo-threonine → Acetaldehyde + Glycine  (cytosol)
   Genes: k141_46_960

Genes: k141_46_71, k141_45_230, k141_46_69, k141_45_126, k141_46_1238, k141_45_248, k141_45_251, k141_45_127, k141_45_128, k141_24_21, k141_46_173, k141_46_1191, k141_46_132, k141_46_179, k141_46_314, k141_46_458, k141_46_995, k141_46_413, k141_46_489, k141_46_960, k141_46_961